One subsystem of workspaceFinalTests12thSep (franciscozorrilla/Chalmers-iGEM2018), a genome-scale metabolic model of an organism or community that the file does not name: 8 reactions.

reaction | equation | compartment | EC | gene rule | PMID
GDP:D-mannose-1-phosphate guanylyltransferase | GDP + D-Mannose 1-phosphate <-> GDP-D-mannose + Phosphate | system | 2.7.7.22 | - | -
GTP:alpha-D-mannose-1-phosphate guanylyltransferase | GTP + D-Mannose 1-phosphate <-> GDP-D-mannose + Diphosphate | system | 2.7.7.13 | - | -
D-Fructose 1-phosphate D-glyceraldehyde-3-phosphate-lyase | D-Fructose 1-phosphate <-> Dihydroxyacetone phosphate + D-Glyceraldehyde | system | 4.1.2.13 | - | -
rxn02313 | NADP+ + Sorbitol 6-phosphate <-> NADPH + Sorbose 1-phosphate | system | 1.1.1.- | - | -
ATP:L-fuculose 1-phosphotransferase | ATP + L-fuculose -> ADP + L-Fuculose 1-phosphate | system | 2.7.1.51 | - | -
ATP:D-mannose 6-phosphotransferase | ATP + D-Mannose -> ADP + D-Mannose 6-phosphate | system | 2.7.1.1 | - | -
D-mannose-6-phosphate aldose-ketose-isomerase | D-Mannose 6-phosphate <-> D-Fructose 6-phosphate | system | 5.3.1.8 | - | -
diphosphate:D-Fructose-6-phosphate 1-phosphotransferase | D-Fructose 6-phosphate + Diphosphate <-> D-Fructose 1,6-bisphosphate + Phosphate | system | 2.7.1.90 | - | -

Subsystem: Fructose and mannose metabolism